One subsystem of SRR9275565.asm1 (Gibbons-Lab/2021_microbiome_course_data), a genome-scale metabolic model of an organism or community that the file does not name: 6 reactions and 11 genes.
The model file names no subsystems; reactions are grouped by the subsystem or pathway that their identifiers have in BiGG, VMH, KEGG or MetaCyc, so a group may be only a fragment of its pathway.

reaction | equation | compartment | EC | gene rule | PMID
1,3-propanediol dehydrogenase | 3-Hydroxypropanal + H+ + Nicotinamide adenine dinucleotide - reduced <-> 1,3-Propanediol + Nicotinamide adenine dinucleotide | cytosol | 1.1.1.202 | k141_350_14 | -
Isobutyryl-CoA mutase | Butanoyl-CoA <-> Isobutyryl-CoA | cytosol | 5.4.99.13 | k141_894_58 | -
Inositol 2-dehydrogenase | Myo-Inositol + Nicotinamide adenine dinucleotide -> 2-Inosose + H+ + Nicotinamide adenine dinucleotide - reduced | cytosol | 1.1.1.18 | k141_1194_169 or k141_461_4 or k141_676_73 | -
3-oxoacid CoA-transferase (Succinyl-CoA: acetoacetate) | Acetoacetate + Succinyl-CoA <-> Acetoacetyl-CoA + Succinate | cytosol | 2.8.3.5 | k141_752_22 | -
Fumarate reductase / succinate dehydrogenase (irreversible) (periplasmic, membrane potential dissipating) | 2 H+ [periplasm] + Menaquinone 8 [cytosol] + Succinate [cytosol] -> Fumarate [cytosol] + 2 H+ [cytosol] + Menaquinol 8 [cytosol] | several | - | k141_752_40 or (k141_1085_56 and k141_1085_57 and k141_1085_58) | -
Pyruvate,phosphate dikinase. | ATP + Phosphate + Pyruvate -> AMP + H+ + Phosphoenolpyruvate + Diphosphate | cytosol | 2.7.9.1 | k141_573_6 | -

Genes: k141_350_14, k141_752_40, k141_1085_56, k141_1085_57, k141_1085_58, k141_894_58, k141_1194_169, k141_461_4, k141_676_73, k141_752_22, k141_573_6

Subsystem: Central Metabolism